LOS core oligosaccharide biosynthesis in Hydrogenovibrio crunogenus
Subsystem of Core39765.1 SEED model (ModelSEED/ProjectNotebooks), a genome-scale metabolic model of Hydrogenovibrio crunogenus. It holds 4 reactions and 3 genes.

1. D-glycero-D-manno-heptose 7-phosphate kinase, EC 2.7.-.-
   ATP + D-Glycero-D-manno-heptose7-phosphate <-> ADP + D-Glycero-D-manno-heptose1-7-bisphosphate  (cytosol)
   Genes: peg.172

2. D-glycero-D-manno-heptose 1,7-bisphosphate phosphatase, EC 3.1.-.-
   H2O + D-Glycero-D-manno-heptose1-7-bisphosphate -> Phosphate + H+ + D-Glycero-D-manno-heptose1-phosphate  (cytosol)
   Genes: peg.20

3. D-glycero-D-manno-hepose 1-phosphate adenyltransferase, EC 2.7.-.-
   ATP + D-Glycero-D-manno-heptose1-phosphate <-> PPi + ADP-D-glycero-D-manno-heptose  (cytosol)
   Genes: peg.172

4. ADP-D-glycero-D-manno-heptose 6-epimerase, EC 5.1.3.20
   ADP-D-glycero-D-manno-heptose <-> ADP-L-glycero-D-manno-heptose  (cytosol)
   Genes: peg.1874